Biosynthesis of secondary metabolites - Oceanotoga sp. DSM 15011 (part 2 of 2)
KEGG pathway ocs01110
Organism: Oceanotoga sp. DSM 15011 (Prokaryotes > Bacteria > Thermotogota > Oceanotoga)
Derived from the reference map by orthology, which does not show that the pathway is active here.
Only part of this genome's gene assignments is listed here.

Further reactions:
* 2-Oxoglutarate <=> Succinyl-CoA. 2-Oxoglutarate + CoA + NAD+ <=> Succinyl-CoA + CO2 + NADH + H+ (R08549, EC 1.2.1.105). Catalysed by dihydrolipoyl dehydrogenase: lpdA.
* L-Glutamate <=> 2-Oxoglutarate. 2 L-Glutamate + NADP+ <=> L-Glutamine + 2-Oxoglutarate + NADPH + H+ (R00114, EC 1.4.1.13). Catalysed by glutamate synthase (NADPH) small chain: gltA (OF820_05705), gltA (OF820_08450).
* 3-Phospho-D-glycerate <=> 3-Phospho-D-glyceroyl phosphate. ATP + 3-Phospho-D-glycerate <=> ADP + 3-Phospho-D-glyceroyl phosphate (R01512, EC 2.7.2.3). Catalysed by phosphoglycerate kinase: tpiA (OF820_03215).
* L-Serine <=> Pyruvate. L-Serine <=> Pyruvate + Ammonia (R00220, EC 4.3.1.17). Catalysed by L-serine dehydratase: sdaAA (OF820_03245), sdaAB (OF820_03305).
* L-Cystathionine <=> L-Homocysteine. L-Cystathionine + H2O <=> L-Homocysteine + Ammonia + Pyruvate (R01286, EC 4.4.1.13). Catalysed by cysteine-S-conjugate beta-lyase: OF820_02325.
* L-Homocysteine <=> L-Methionine. 5-Methyltetrahydrofolate + L-Homocysteine <=> Tetrahydrofolate + L-Methionine (R00946, EC 2.1.1.13). Catalysed by 5-methyltetrahydrofolate--homocysteine methyltransferase: OF820_01025, OF820_06400.
* D-Glycerate <=> 2-Phospho-D-glycerate. D-Glycerate + ATP <=> 2-Phospho-D-glycerate + ADP (R08572, EC 2.7.1.165). Catalysed by glycerate 2-kinase: OF820_09730.
* 2-Phospho-D-glycerate <=> Phosphoenolpyruvate. 2-Phospho-D-glycerate <=> Phosphoenolpyruvate + H2O (R00658, EC 4.2.1.11). Catalysed by enolase 1/2/3: eno (OF820_13090).
* 2-Phospho-D-glycerate <=> 3-Phospho-D-glycerate (R01518, EC 5.4.2.11). Catalysed by 2,3-bisphosphoglycerate-dependent phosphoglycerate mutase: gpmA (OF820_01550).
* Ammonia <=> Carbamoyl phosphate. ATP + Ammonia + HCO3- <=> ADP + Carbamoyl phosphate + H2O (R00150, EC 2.7.2.2). Catalysed by carbamate kinase: arcC (OF820_09970).
* Ammonia <=> L-Glutamine. L-Glutamine + H2O <=> L-Glutamate + Ammonia (R00256, EC 3.5.1.2). Catalysed by phosphoribosylformylglycinamidine synthase subunit PurQ / glutaminase: purQ (OF820_13510).
* L-Proline <=> (S)-1-Pyrroline-5-carboxylate. L-Proline + NAD+ <=> (S)-1-Pyrroline-5-carboxylate + NADH + H+ (R01248, EC 1.5.1.2). Catalysed by pyrroline-5-carboxylate reductase: proC (OF820_05750).
* L-Proline <=> (S)-1-Pyrroline-5-carboxylate. L-Proline + NADP+ <=> (S)-1-Pyrroline-5-carboxylate + NADPH + H+ (R01251, EC 1.5.1.2). Catalysed by pyrroline-5-carboxylate reductase: proC.
* ATP + Glycerol <=> ADP + sn-Glycerol 3-phosphate (R00847, EC 2.7.1.30). Catalysed by glycerol kinase: glpK (OF820_07600).
* Links Glycerol and Glycerone. Glycerol + NAD+ <=> Glycerone + NADH + H+ (R01034, EC 1.1.1.6). Catalysed by glycerol dehydrogenase: OF820_05910.
* Links D-Glyceraldehyde and D-Glycerate. D-Glyceraldehyde + NAD+ + H2O <=> D-Glycerate + NADH + H+ (R01752, EC 1.2.1.3). Catalysed by aldehyde dehydrogenase (NAD+): OF820_07050.
* Phosphatidate <=> CDP-diacylglycerol. CTP + Phosphatidate <=> Diphosphate + CDP-diacylglycerol (R01799, EC 2.7.7.41). Catalysed by phosphatidate cytidylyltransferase: OF820_08325.
* ADP <=> ATP. ATP + NDP <=> ADP + Nucleoside triphosphate (R00331, EC 2.7.4.6). Catalysed by nucleoside-diphosphate kinase: ndk (OF820_00220).
* L-Ornithine <=> Putrescine. L-Ornithine <=> Putrescine + CO2 (R00670, EC 4.1.1.17). Catalysed by ornithine decarboxylase: OF820_04885.
* S-Adenosylmethioninamine + Putrescine <=> Spermidine. S-Adenosylmethioninamine + Putrescine <=> 5'-Methylthioadenosine + Spermidine (R01920, EC 2.5.1.16). Catalysed by spermidine synthase: speE (OF820_03280).
* sn-Glycerol 3-phosphate <=> Glycerone phosphate. sn-Glycerol 3-phosphate + NAD+ <=> Glycerone phosphate + NADH + H+ (R00842, EC 1.1.1.94). Catalysed by glycerol-3-phosphate dehydrogenase (NAD(P)+): OF820_01805.
* sn-Glycerol 3-phosphate <=> Glycerone phosphate. sn-Glycerol 3-phosphate + NADP+ <=> Glycerone phosphate + NADPH + H+ (R00844, EC 1.1.1.94). Catalysed by glycerol-3-phosphate dehydrogenase (NAD(P)+): OF820_01805.
* sn-Glycerol 3-phosphate <=> Glycerone phosphate. sn-Glycerol 3-phosphate + FAD <=> Glycerone phosphate + FADH2 (R00848, EC 1.1.5.3). Catalysed by glycerol-3-phosphate dehydrogenase: OF820_01595, OF820_04420, OF820_07620.
* sn-Glycerol 3-phosphate <=> 1-Acyl-sn-glycerol 3-phosphate. Acyl phosphate + sn-Glycerol 3-phosphate <=> 1-Acyl-sn-glycerol 3-phosphate + Orthophosphate (R12241, EC 2.3.1.275). Catalysed by acyl phosphate:glycerol-3-phosphate acyltransferase: plsY (OF820_07305).
* D-Ribulose 5-phosphate <=> D-Xylulose 5-phosphate (R01529, EC 5.1.3.1). Catalysed by ribulose-phosphate 3-epimerase: rpe (OF820_00310).
* D-Fructose 6-phosphate <=> D-Fructose 1,6-bisphosphate. ATP + D-Fructose 6-phosphate <=> ADP + D-Fructose 1,6-bisphosphate (R00756, EC 2.7.1.11). Catalysed by 6-phosphofructokinase 1: pfkA (OF820_02045); ATP-dependent phosphofructokinase / diphosphate-dependent phosphofructokinase: OF820_02280.
* D-Fructose 1,6-bisphosphate <=> Glycerone phosphate + D-Glyceraldehyde 3-phosphate (R01068, EC 4.1.2.13). Catalysed by fructose-bisphosphate aldolase, class II: fba (OF820_04640).
* D-Glyceraldehyde 3-phosphate <=> Glycerone phosphate (R01015, EC 5.3.1.1). Catalysed by triosephosphate isomerase (TIM): tpiA.
* D-Glyceraldehyde 3-phosphate <=> 3-Phospho-D-glyceroyl phosphate. D-Glyceraldehyde 3-phosphate + Orthophosphate + NAD+ <=> 3-Phospho-D-glyceroyl phosphate + NADH + H+ (R01061, EC 1.2.1.12). Catalysed by glyceraldehyde 3-phosphate dehydrogenase (phosphorylating): gap (OF820_03220).
* D-Glyceraldehyde 3-phosphate + D-Fructose 6-phosphate <=> D-Erythrose 4-phosphate + D-Xylulose 5-phosphate. D-Fructose 6-phosphate + D-Glyceraldehyde 3-phosphate <=> D-Erythrose 4-phosphate + D-Xylulose 5-phosphate (R01067, EC 2.2.1.1). Catalysed by transketolase: OF820_02205, tkt (OF820_07775), OF820_09400, OF820_09405.
* D-Glyceraldehyde 3-phosphate + Sedoheptulose 7-phosphate <=> D-Xylulose 5-phosphate + D-Ribose 5-phosphate. Sedoheptulose 7-phosphate + D-Glyceraldehyde 3-phosphate <=> D-Ribose 5-phosphate + D-Xylulose 5-phosphate (R01641, EC 2.2.1.1). Catalysed by transketolase: OF820_02205, tkt, OF820_09400, OF820_09405.
* D-Ribose 5-phosphate <=> 5-Phospho-alpha-D-ribose 1-diphosphate. ATP + D-Ribose 5-phosphate <=> AMP + 5-Phospho-alpha-D-ribose 1-diphosphate (R01049, EC 2.7.6.1). Catalysed by ribose-phosphate pyrophosphokinase: OF820_10660.
* D-Ribose 5-phosphate <=> D-Ribulose 5-phosphate (R01056, EC 5.3.1.6). Catalysed by ribose 5-phosphate isomerase B: rpiB (OF820_13185).
* D-Glyceraldehyde 3-phosphate + Sedoheptulose 7-phosphate <=> D-Erythrose 4-phosphate + D-Fructose 6-phosphate. Sedoheptulose 7-phosphate + D-Glyceraldehyde 3-phosphate <=> D-Erythrose 4-phosphate + D-Fructose 6-phosphate (R08575, EC 2.2.1.2). Catalysed by transaldolase: fsa (OF820_04680).
* D-Fructose 6-phosphate <=> D-Fructose 1,6-bisphosphate. D-Fructose 1,6-bisphosphate + H2O <=> D-Fructose 6-phosphate + Orthophosphate (R00762, EC 3.1.3.11). Catalysed by fructose-1,6-bisphosphatase II: glpX (OF820_02945).
* D-Fructose 6-phosphate <=> D-Fructose 1,6-bisphosphate. Diphosphate + D-Fructose 6-phosphate <=> Orthophosphate + D-Fructose 1,6-bisphosphate (R00764, EC 2.7.1.90). Catalysed by ATP-dependent phosphofructokinase / diphosphate-dependent phosphofructokinase: OF820_02280.
* 2-Oxoadipate <=> Glutaryl-CoA. 2-Oxoadipate + CoA + NAD+ <=> Glutaryl-CoA + CO2 + NADH + H+ (R01933, EC 1.2.1.-). Catalysed by dihydrolipoyl dehydrogenase: lpdA.
* S-Adenosyl-L-methionine <=> S-Adenosylmethioninamine. S-Adenosyl-L-methionine + H+ <=> S-Adenosylmethioninamine + CO2 (R00178, EC 4.1.1.50). Catalysed by S-adenosylmethionine decarboxylase: speD (OF820_03275).
* L-Arginine <=> L-Citrulline. L-Arginine + H2O <=> L-Citrulline + Ammonia (R00552, EC 3.5.3.6). Catalysed by arginine deiminase: arcA (OF820_09980).
* (S)-Malate <=> Fumarate. (S)-Malate <=> Fumarate + H2O (R01082, EC 4.2.1.2). Catalysed by fumarate hydratase subunit alpha: OF820_05045, OF820_08670; fumarate hydratase subunit beta: OF820_05040, OF820_08665.
* D-Glucose 1-phosphate <=> alpha-D-Glucose 6-phosphate (R00959, EC 5.4.2.2). Catalysed by phosphoglucomutase: OF820_02330, OF820_04285.
* alpha-D-Glucose 6-phosphate <=> beta-D-Glucose 6-phosphate (R02739, EC 5.3.1.9). Catalysed by glucose-6-phosphate isomerase: OF820_07270.
* beta-D-Glucose 6-phosphate <=> D-Glucono-1,5-lactone 6-phosphate. beta-D-Glucose 6-phosphate + NADP+ <=> D-Glucono-1,5-lactone 6-phosphate + NADPH + H+ (R02736, EC 1.1.1.363, 1.1.1.49). Catalysed by glucose-6-phosphate 1-dehydrogenase: zwf (OF820_05120).
* 6-Phospho-D-gluconate <=> D-Ribulose 5-phosphate. 6-Phospho-D-gluconate + NADP+ <=> D-Ribulose 5-phosphate + CO2 + NADPH + H+ (R01528, EC 1.1.1.44). Catalysed by 6-phosphogluconate dehydrogenase: gnd (OF820_05115), gnd (OF820_09165).
* 6-Phospho-D-gluconate <=> D-Ribulose 5-phosphate. 6-Phospho-D-gluconate + NAD+ <=> D-Ribulose 5-phosphate + CO2 + NADH + H+ (R10221, EC 1.1.1.343). Catalysed by 6-phosphogluconate dehydrogenase: gnd.
* beta-D-Glucose 6-phosphate <=> D-Glucono-1,5-lactone 6-phosphate. beta-D-Glucose 6-phosphate + NAD+ <=> D-Glucono-1,5-lactone 6-phosphate + NADH + H+ (R10907, EC 1.1.1.363). Catalysed by glucose-6-phosphate 1-dehydrogenase: zwf.
* alpha-D-Glucose 6-phosphate <=> beta-D-Fructose 6-phosphate (R02740, EC 5.3.1.9). Catalysed by glucose-6-phosphate isomerase: OF820_07270.
* alpha-D-Glucose 6-phosphate <=> D-Fructose 6-phosphate (R13199, EC 5.3.1.9). Catalysed by glucose-6-phosphate isomerase: OF820_07270.
* D-Glucose 1-phosphate <=> D-Glucose 6-phosphate (R08639, EC 5.4.2.2). Catalysed by phosphoglucomutase: OF820_02330, OF820_04285.
* D-Glucose 6-phosphate <=> D-Glucose. ATP + D-Glucose <=> ADP + D-Glucose 6-phosphate (R00299, EC 2.7.1.2). Catalysed by glucokinase: OF820_00665.
* D-Gluconic acid <=> 6-Phospho-D-gluconate. ATP + D-Gluconic acid <=> ADP + 6-Phospho-D-gluconate (R01737, EC 2.7.1.12). Catalysed by gluconokinase: OF820_09155.
* D-Glucose 6-phosphate <=> D-Fructose 6-phosphate (R00771, EC 5.3.1.9). Catalysed by glucose-6-phosphate isomerase: OF820_07270.
* Starch <=> D-Glucose 1-phosphate. Starch + Orthophosphate <=> Amylose + D-Glucose 1-phosphate (R02111, EC 2.4.1.1). Catalysed by glycogen phosphorylase: glgP (OF820_01260).
* alpha,alpha-Trehalose <=> D-Glucose. alpha,alpha-Trehalose + Orthophosphate <=> D-Glucose + beta-D-Glucose 1-phosphate (R02727, EC 2.4.1.64). Catalysed by alpha,alpha-trehalose phosphorylase: OF820_10590.
* Succinate <=> Succinyl-CoA. ATP + Succinate + CoA <=> ADP + Orthophosphate + Succinyl-CoA (R00405, EC 6.2.1.5). Catalysed by succinyl-CoA synthetase alpha subunit: OF820_07230; succinyl-CoA synthetase beta subunit: OF820_07235.
* Aminofructose 6-phosphate <=> Iminoerythrose 4-phosphate. Aminofructose 6-phosphate + D-Ribose 5-phosphate <=> Iminoerythrose 4-phosphate + Sedoheptulose 7-phosphate (R06590, EC 2.2.1.1). Catalysed by transketolase: OF820_02205, tkt, OF820_09400, OF820_09405.
* AMP <=> ADP. ATP + AMP <=> 2 ADP (R00127, EC 2.7.4.3). Catalysed by adenylate kinase: OF820_12550.
* IMP <=> 1-(5'-Phosphoribosyl)-5-formamido-4-imidazolecarboxamide. IMP + H2O <=> 1-(5'-Phosphoribosyl)-5-formamido-4-imidazolecarboxamide (R01127, EC 3.5.4.10). Catalysed by phosphoribosylaminoimidazolecarboxamide formyltransferase / IMP cyclohydrolase: purH (OF820_13490).
* IMP <=> Xanthosine 5'-phosphate. IMP + NAD+ + H2O <=> Xanthosine 5'-phosphate + NADH + H+ (R01130, EC 1.1.1.205). Catalysed by IMP dehydrogenase: guaB (OF820_00960).
* Xanthosine 5'-phosphate <=> Xanthine. Xanthosine 5'-phosphate + Diphosphate <=> Xanthine + 5-Phospho-alpha-D-ribose 1-diphosphate (R02142, EC 2.4.2.22, 2.4.2.8). Catalysed by hypoxanthine phosphoribosyltransferase: hpt (OF820_01715); xanthine phosphoribosyltransferase: OF820_11920.
* Xanthosine 5'-phosphate <=> Xanthosine. Xanthosine 5'-phosphate + H2O <=> Xanthosine + Orthophosphate (R02719, EC 3.1.3.5). Catalysed by 5'/3'-nucleotidase: surE (OF820_03585); 5'-nucleotidase / UDP-sugar diphosphatase: OF820_03845.
* Xanthosine <=> Xanthine. Xanthosine + Orthophosphate <=> Xanthine + alpha-D-Ribose 1-phosphate (R02297, EC 2.4.2.1). Catalysed by purine-nucleoside phosphorylase: OF820_01720, OF820_03440; purine-nucleoside phosphorylase: deoD (OF820_07880).
* L-Asparagine <=> L-Aspartate. L-Asparagine + H2O <=> L-Aspartate + Ammonia (R00485, EC 3.5.1.1). Catalysed by L-asparaginase: OF820_12755.
* Ethanol <=> Acetaldehyde. Ethanol + NAD+ <=> Acetaldehyde + NADH + H+ (R00754, EC 1.1.1.1). Catalysed by acetaldehyde dehydrogenase / alcohol dehydrogenase: adhE (OF820_07100).
* 5-Phosphoribosylamine <=> 5-Phospho-alpha-D-ribose 1-diphosphate. 5-Phosphoribosylamine + Diphosphate + L-Glutamate <=> L-Glutamine + 5-Phospho-alpha-D-ribose 1-diphosphate + H2O (R01072, EC 2.4.2.14). Catalysed by amidophosphoribosyltransferase: purF (OF820_13520).
* Butanoyl-CoA <=> Crotonoyl-CoA. Butanoyl-CoA + FAD <=> FADH2 + Crotonoyl-CoA (R01175, EC 1.3.8.1). Catalysed by butyryl-CoA dehydrogenase: OF820_10870.
* alpha-D-Glucose <=> beta-D-Glucose (R01602, EC 5.1.3.3). Catalysed by aldose 1-epimerase: OF820_06885.
* beta-D-Glucose <=> beta-D-Glucose 6-phosphate. ATP + beta-D-Glucose <=> ADP + beta-D-Glucose 6-phosphate (R01600, EC 2.7.1.2). Catalysed by glucokinase: OF820_00665.
* Apo-[acyl-carrier protein] <=> Acyl-carrier protein. CoA + Apo-[acyl-carrier protein] <=> Adenosine 3',5'-bisphosphate + Acyl-carrier protein (R01625, EC 2.7.8.7). Catalysed by holo-[acyl-carrier protein] synthase: acpS (OF820_03060).
* alpha-D-Glucose <=> alpha-D-Glucose 6-phosphate. ATP + alpha-D-Glucose <=> ADP + alpha-D-Glucose 6-phosphate (R01786, EC 2.7.1.2). Catalysed by glucokinase: OF820_00665.
* Prunasin <=> Mandelonitrile. Prunasin + H2O <=> Mandelonitrile + D-Glucose (R02558, EC 3.2.1.21). Catalysed by beta-glucosidase: OF820_07500, OF820_07565.
* Prunasin <=> Amygdalin. Prunasin + D-Glucose <=> Amygdalin + H2O (R02985, EC 3.2.1.21). Catalysed by beta-glucosidase: OF820_07500, OF820_07565.
* (S)-2-Methylbutanoyl-CoA <=> 2-Methylbut-2-enoyl-CoA. (S)-2-Methylbutanoyl-CoA + Acceptor <=> 2-Methylbut-2-enoyl-CoA + Reduced acceptor (R03172, EC 1.3.8.1). Catalysed by butyryl-CoA dehydrogenase: OF820_10870.
* 5-Phosphoribosylamine <=> 5'-Phosphoribosylglycinamide. ATP + 5-Phosphoribosylamine + Glycine <=> ADP + Orthophosphate + 5'-Phosphoribosylglycinamide (R04144, EC 6.3.4.13). Catalysed by phosphoribosylamine---glycine ligase: purD (OF820_13485).
* 5'-Phosphoribosylglycinamide <=> 5'-Phosphoribosyl-N-formylglycinamide. 10-Formyltetrahydrofolate + 5'-Phosphoribosylglycinamide <=> Tetrahydrofolate + 5'-Phosphoribosyl-N-formylglycinamide (R04325, EC 2.1.2.2). Catalysed by phosphoribosylglycinamide formyltransferase 1: purN (OF820_13530).
* 5'-Phosphoribosyl-N-formylglycinamide <=> 2-(Formamido)-N1-(5'-phosphoribosyl)acetamidine. ATP + 5'-Phosphoribosyl-N-formylglycinamide + L-Glutamine + H2O <=> ADP + Orthophosphate + 2-(Formamido)-N1-(5'-phosphoribosyl)acetamidine + L-Glutamate (R04463, EC 6.3.5.3). Catalysed by phosphoribosylformylglycinamidine synthase subunit PurQ / glutaminase: purQ; phosphoribosylformylglycinamidine synthase subunit PurL: purL (OF820_13515).
* 2-(Formamido)-N1-(5'-phosphoribosyl)acetamidine <=> Aminoimidazole ribotide. ATP + 2-(Formamido)-N1-(5'-phosphoribosyl)acetamidine <=> ADP + Orthophosphate + Aminoimidazole ribotide (R04208, EC 6.3.3.1). Catalysed by phosphoribosylformylglycinamidine cyclo-ligase: purM (OF820_13525).
* 5-Carboxyamino-1-(5-phospho-D-ribosyl)imidazole <=> 1-(5-Phospho-D-ribosyl)-5-amino-4-imidazolecarboxylate (R07405, EC 5.4.99.18). Catalysed by 5-(carboxyamino)imidazole ribonucleotide mutase: OF820_13495.
* 1-(5-Phospho-D-ribosyl)-5-amino-4-imidazolecarboxylate <=> 1-(5'-Phosphoribosyl)-5-amino-4-(N-succinocarboxamide)-imidazole. ATP + 1-(5-Phospho-D-ribosyl)-5-amino-4-imidazolecarboxylate + L-Aspartate <=> ADP + Orthophosphate + 1-(5'-Phosphoribosyl)-5-amino-4-(N-succinocarboxamide)-imidazole (R04591, EC 6.3.2.6). Catalysed by phosphoribosylaminoimidazole-succinocarboxamide synthase: OF820_13500.
* 1-(5'-Phosphoribosyl)-5-amino-4-(N-succinocarboxamide)-imidazole <=> 1-(5'-Phosphoribosyl)-5-amino-4-imidazolecarboxamide. 1-(5'-Phosphoribosyl)-5-amino-4-(N-succinocarboxamide)-imidazole <=> Fumarate + 1-(5'-Phosphoribosyl)-5-amino-4-imidazolecarboxamide (R04559, EC 4.3.2.2). Catalysed by adenylosuccinate lyase: purB (OF820_12915).
* 1-(5'-Phosphoribosyl)-5-amino-4-imidazolecarboxamide <=> 1-(5'-Phosphoribosyl)-5-formamido-4-imidazolecarboxamide. 10-Formyltetrahydrofolate + 1-(5'-Phosphoribosyl)-5-amino-4-imidazolecarboxamide <=> Tetrahydrofolate + 1-(5'-Phosphoribosyl)-5-formamido-4-imidazolecarboxamide (R04560, EC 2.1.2.3). Catalysed by phosphoribosylaminoimidazolecarboxamide formyltransferase / IMP cyclohydrolase: purH.
* D-Fructose <=> D-Fructose 6-phosphate. ATP + D-Fructose <=> ADP + D-Fructose 6-phosphate (R00760, EC 2.7.1.4). Catalysed by fructokinase: OF820_06665.
* UDP-glucose <=> Sucrose 6'-phosphate. UDP-glucose + D-Fructose 6-phosphate <=> UDP + Sucrose 6'-phosphate (R00766, EC 2.4.1.14). Catalysed by sucrose-phosphate synthase: OF820_11440.
* Sucrose <=> D-Fructose. Sucrose + H2O <=> D-Fructose + D-Glucose (R00801, EC 3.2.1.20). Catalysed by alpha-glucosidase: OF820_07430.
* Enzyme N6-(dihydrolipoyl)lysine + NAD+ <=> Enzyme N6-(lipoyl)lysine + NADH + H+ (R07618, EC 1.8.1.4). Catalysed by dihydrolipoyl dehydrogenase: lpdA.
* Sinigrin-6-phosphate + H2O <=> Allyl isothiocyanate + Sulfate + D-Glucose 6-phosphate (R13792, EC 3.2.1.86). Catalysed by 6-phospho-beta-glucosidase: OF820_05950, ascB (OF820_10395).

Other genes on the map:
* ppdK (OF820_04200): pyruvate, phosphate dikinase [K01006; EC 2.7.9.1]
* plsX (OF820_12670): phosphate acyltransferase PlsX [K03621; EC 2.3.1.274]

Modules complete in this genome:
* Cysteine biosynthesis, serine => cysteine (M00021)
* dTDP-L-Rha biosynthesis, Glc-1P => dTDP-L-Rha (M00793)

Related pathways:
* Glycolysis / Gluconeogenesis; Citrate cycle (TCA cycle); Pentose phosphate pathway; Ascorbate and aldarate metabolism; Mycolic acid biosynthesis; Ubiquinone and other terpenoid-quinone biosynthesis; Arginine biosynthesis; Purine metabolism; Alanine, aspartate and glutamate metabolism; Glycine, serine and threonine metabolism; Monobactam biosynthesis; Cysteine and methionine metabolism; Valine, leucine and isoleucine degradation; Lysine biosynthesis; Histidine metabolism; Tryptophan metabolism; Phenylalanine, tyrosine and tryptophan biosynthesis; Cyanoamino acid metabolism; Starch and sucrose metabolism; Streptomycin biosynthesis; Polyketide sugar unit biosynthesis; Acarbose and validamycin biosynthesis; Glycerophospholipid metabolism; Glyoxylate and dicarboxylate metabolism; Butanoate metabolism; Riboflavin metabolism; Pantothenate and CoA biosynthesis; Porphyrin metabolism; Terpenoid backbone biosynthesis; Carotenoid biosynthesis; Biosynthesis of various plant secondary metabolites
